One subsystem of Path2Models BMID000000140309, a genome-scale metabolic model of Buchnera aphidicola subsp. Acyrthosiphon pisum (strain 5A): 3 reactions and 7 genes.
The model assigns no subsystems; reactions are grouped by the KEGG pathway of their KEGG reaction, so a group may be only a fragment of its pathway. Arrows are two-way because the pipeline did not curate directions.

1. pyruvate:pyruvate acetaldehydetransferase (decarboxylating), EC 2.2.1.6, 4.1.3.18
   H(+) + 2 pyruvate ⇌ CO(2) + 2-acetyllactate  (intracellular)
   Genes: BUAP5A_221 or BUAP5A_222 or MetaCyc_BU226_MONOMER or MetaCyc_BU225_MONOMER

2. pyruvate:ferredoxin 2-oxidoreductase (CoA-acetylating), EC 1.2.7.-, 1.2.7.1
   H(+) + CO(2) + reduced ferredoxin + acetyl-CoA(4-) ⇌ CoA + oxidized ferredoxin + pyruvate  (intracellular)
   Genes: BUAP5A_202 or BUAP5A_203 or BUAP5A_204

3. Acetyl-CoA:formate C-acetyltransferase, EC 1.97.1.4, 2.3.1.54
   CoA + pyruvate ⇌ acetyl-CoA(4-) + formate  (intracellular)
   Genes: BUAP5A_202 or BUAP5A_203 or BUAP5A_204

Subsystem: Butanoate metabolism